Pathway: Metabolic pathways - Kryptolebias marmoratus (mangrove rivulus) (part 10 of 14)
KEGG pathway kmr01100
Organism: Kryptolebias marmoratus (mangrove rivulus) (Eukaryotes > Animals > Fishes > other Teleostei)
Derived from the reference map by orthology, which does not show that the pathway is active here.

## Further reactions
* Cellodextrin <=> Cellobiose. Cellodextrin + (n-2) H2O <=> (n-2) D-Glucose + Cellobiose (R02887, EC 3.2.1.21). Catalysed by beta-glucosidase: gba3.
* beta-D-Glucoside <=> D-Glucose. beta-D-Glucoside + H2O <=> D-Glucose + ROH (R03527, EC 3.2.1.21). Catalysed by beta-glucosidase: gba3.
* UDP-glucuronate <=> D-Glucuronate. UDP-glucuronate + H2O <=> UDP + D-Glucuronate (R08615, EC 2.4.1.17). Catalysed by glucuronosyltransferase: 108229379, 108229686, 108233721, 108233722, 108233773, 108236932, 108238213, 108238568, ugt5c3, 108240291, 108242795, 108242796, 108248977, 108250901.
* D-Glucuronolactone <=> D-Glucarate. D-Glucuronolactone + NAD+ + 2 H2O <=> D-Glucarate + NADH + H+ (R02957, EC 1.2.1.3). Catalysed by aldehyde dehydrogenase (NAD+): aldh3a2b, 108239344, 108239348, 108249480, aldh16a1; aldehyde dehydrogenase family 9 member A1: aldh9a1b, aldh9a1a.1; aldehyde dehydrogenase family 7 member A1: aldh7a1.
* L-Arabitol <=> L-Arabinose. L-Arabitol + NAD+ <=> L-Arabinose + NADH + H+ (R01758, EC 1.1.1.21). Catalysed by aldehyde reductase: 108240995.
* L-Arabitol <=> L-Arabinose. L-Arabitol + NADP+ <=> L-Arabinose + NADPH + H+ (R01759, EC 1.1.1.21). Catalysed by aldehyde reductase: 108240995.
* (GlcNAc)3 (Man)3 (Asn)1 <=> (GlcNAc)3 (LFuc)1 (Man)3 (Asn)1. GDP-L-fucose + G00014 <=> GDP + G10770 (R09319, EC 2.4.1.68). Catalysed by glycoprotein 6-alpha-L-fucosyltransferase: fut8b.
* (Gal)1 (GlcNAc)3 (LFuc)1 (Man)3 (Asn)1 <=> (Gal)1 (GlcNAc)2 (LFuc)1 (Man)3 (Asn)1. G13057 + H2O <=> N-Acetyl-D-glucosamine + G13058 (R09323, EC 3.2.1.52). Catalysed by hexosaminidase: hexd (108235844).
* Indole-3-acetaldehyde <=> Indole-3-acetate. Indole-3-acetaldehyde + NAD+ + H2O <=> Indole-3-acetate + NADH + H+ (R02678, EC 1.2.1.3). Catalysed by aldehyde dehydrogenase (NAD+): aldh3a2b, 108239344, 108239348, 108249480, aldh16a1; aldehyde dehydrogenase family 9 member A1: aldh9a1b, aldh9a1a.1; aldehyde dehydrogenase family 7 member A1: aldh7a1.
* L-Tryptophan <=> Indolepyruvate. L-Tryptophan + H2O + Oxygen <=> Indolepyruvate + Ammonia + Hydrogen peroxide (R00677, EC 1.4.3.2). Catalysed by L-amino-acid oxidase: il4i1, 108248303, 108248304.
* 3,4-Dihydroxyphenylacetaldehyde <=> 3,4-Dihydroxyphenylacetate. 3,4-Dihydroxyphenylacetaldehyde + NAD+ + H2O <=> 3,4-Dihydroxyphenylacetate + NADH + H+ (R03300, EC 1.2.1.5). Catalysed by aldehyde dehydrogenase (NAD(P)+): aldh3b4, aldh3b1.
* 3,4-Dihydroxyphenylacetaldehyde <=> 3,4-Dihydroxyphenylacetate. 3,4-Dihydroxyphenylacetaldehyde + NADP+ + H2O <=> 3,4-Dihydroxyphenylacetate + NADPH + H+ (R03302, EC 1.2.1.5). Catalysed by aldehyde dehydrogenase (NAD(P)+): aldh3b4, aldh3b1.
* L-Formylkynurenine <=> Formylanthranilate. L-Formylkynurenine + H2O <=> Formylanthranilate + L-Alanine (R03936, EC 3.7.1.3). Catalysed by kynureninase: kynu.
* Formylanthranilate <=> Anthranilate. Formylanthranilate + H2O <=> Formate + Anthranilate (R00988, EC 3.5.1.9). Catalysed by arylformamidase: afmid.
* Anthranilate <=> L-Kynurenine. L-Kynurenine + H2O <=> Anthranilate + L-Alanine (R00987, EC 3.7.1.3). Catalysed by kynureninase: kynu.
* L-Kynurenine <=> 4-(2-Aminophenyl)-2,4-dioxobutanoate. L-Kynurenine + 2-Oxoglutarate <=> 4-(2-Aminophenyl)-2,4-dioxobutanoate + L-Glutamate (R01956, EC 2.6.1.7). Catalysed by kynurenine---oxoglutarate transaminase / cysteine-S-conjugate beta-lyase / glutamine---phenylpyruvate transaminase: kyat1, 108241208; kynurenine/2-aminoadipate aminotransferase: aadat.
* 3-Hydroxyanthranilate <=> Cinnavalininate. 2 3-Hydroxyanthranilate + 4 Oxygen <=> Cinnavalininate + 2 Superoxide + 2 Hydrogen peroxide + 2 H+ (R02670, EC 1.11.1.6). Catalysed by catalase: cat.
* Nicotinate D-ribonucleotide <=> Nicotinate. Nicotinate D-ribonucleotide + Diphosphate + ADP + Orthophosphate <=> Nicotinate + 5-Phospho-alpha-D-ribose 1-diphosphate + ATP + H2O + H+ (R01724, EC 6.3.4.21). Catalysed by nicotinate phosphoribosyltransferase: naprt (108248358).
* Nicotinate D-ribonucleotide <=> Deamino-NAD+. Deamino-NAD+ + H2O <=> AMP + Nicotinate D-ribonucleotide (R03004, EC 3.6.1.22, 3.6.1.9). Catalysed by ectonucleotide pyrophosphatase/phosphodiesterase family member 1/3: enpp1, 108246374; NAD+ diphosphatase: nudt12 (108242805).
* Nicotinate D-ribonucleotide <=> Nicotinate D-ribonucleoside. Nicotinate D-ribonucleotide + H2O <=> Nicotinate D-ribonucleoside + Orthophosphate (R03346, EC 3.1.3.5). Catalysed by 5'-nucleotidase: 108232121, nt5c2l1, 108233346, 108235898, nt5c2b, nt5c1aa, nt5c2a, 108249878; 5'-nucleotidase: nt5e.
* Nicotinate D-ribonucleoside <=> Nicotinate. Nicotinate D-ribonucleoside + Orthophosphate <=> Nicotinate + alpha-D-Ribose 1-phosphate + H+ (R02295, EC 2.4.2.1). Catalysed by purine-nucleoside phosphorylase: pnp4b, pnp5b, pnp4a, pnp6, pnp5a.
* Nicotinate D-ribonucleotide <=> Nicotinate D-ribonucleoside. Nicotinate D-ribonucleotide + ADP <=> Nicotinate D-ribonucleoside + ATP (R03347, EC 2.7.1.173). Catalysed by nicotinamide/nicotinate riboside kinase: mibp (108230670), 108232773, nmrk1 (108233609), mibp2 (108251187).
* NAD+ <=> Nicotinamide. NAD+ + H2O <=> Nicotinamide + ADP-ribose (R00102, EC 3.2.2.6). Catalysed by ADP-ribosyl cyclase 1: 108230245, 108230355, 108230372; NAD(+) hydrolase SARM1: sarm1 (108246042).
* NAD+ <=> NADP+. ATP + NAD+ <=> ADP + NADP+ (R00104, EC 2.7.1.23). Catalysed by NAD+ kinase: nadkb (108232899), nadka (108233097), nadk2 (108250304).
* NAD+ <=> Nicotinamide. NAD+ + Histone N6-acetyl-L-lysine + H2O <=> Nicotinamide + Histone-L-lysine + O-Acetyl-ADP-ribose + H+ (R10633, EC 2.3.1.286). Catalysed by NAD-dependent protein deacetylase sirtuin 1: sirt1 (108240687); NAD-dependent protein deacetylase sirtuin 2: sirt2 (108250375); NAD-dependent protein deacetylase sirtuin 3: si:dkey-103i16.6 (108239958), sirt3 (108249846); NAD-dependent protein deacetylase/lipoamidase sirtuin 4: sirt4 (108231140); NAD-dependent protein deacetylase sirtuin 5: 108239590, 108248348; NAD-dependent protein deacetylase sirtuin 6: sirt6 (108239417); NAD-dependent protein deacetylase sirtuin 7: sirt7 (108236305).
* NAD+ <=> Nicotinamide. NAD+ + Protein N6-acetyl-L-lysine + H2O <=> Nicotinamide + Protein lysine + O-Acetyl-ADP-ribose + H+ (R10634, EC 2.3.1.286). Catalysed by NAD-dependent protein deacetylase sirtuin 1: sirt1; NAD-dependent protein deacetylase sirtuin 2: sirt2; NAD-dependent protein deacetylase sirtuin 3: si:dkey-103i16.6, sirt3; NAD-dependent protein deacetylase/lipoamidase sirtuin 4: sirt4; NAD-dependent protein deacetylase sirtuin 5: 108239590, 108248348; NAD-dependent protein deacetylase sirtuin 6: sirt6; NAD-dependent protein deacetylase sirtuin 7: sirt7.
* NAD+ <=> NADP+. NADPH + NAD+ + H+ <=> NADP+ + NADH + H+ (R13176, EC 7.1.1.1). Catalysed by proton-translocating NAD(P)+ transhydrogenase: nnt (108232696), nnt2 (108251196).
* dGDP <=> dGTP. dGTP + Pyruvate <=> dGDP + Phosphoenolpyruvate (R01858, EC 2.7.1.40). Catalysed by pyruvate kinase: pkmb, pklr, pkma.
* dGDP <=> dGMP. ATP + dGMP <=> ADP + dGDP (R02090, EC 2.7.4.8). Catalysed by guanylate kinase: guk1b, guk1a.
* dCDP <=> dCMP. ATP + dCMP <=> ADP + dCDP (R01665, EC 2.7.4.14). Catalysed by UMP-CMP kinase: cmpk1; UMP-CMP kinase 2, mitochondrial: cmpk2.
* dCDP <=> dCMP. dCDP + H2O <=> dCMP + Orthophosphate (R01667, EC 3.6.1.12). Catalysed by dCTP diphosphatase: dctpp1.
* Links Enzyme N6-(lipoyl)lysine + 4-Methyl-2-oxopentanoate and [Dihydrolipoyllysine-residue (2-methylpropanoyl)transferase] S-(3-methylbutanoyl)dihydrolipoyllysine. 4-Methyl-2-oxopentanoate + Enzyme N6-(lipoyl)lysine <=> [Dihydrolipoyllysine-residue (2-methylpropanoyl)transferase] S-(3-methylbutanoyl)dihydrolipoyllysine + CO2 (R01702, EC 1.2.4.4). Catalysed by 2-oxoisovalerate dehydrogenase E1 component subunit alpha: bckdha; 2-oxoisovalerate dehydrogenase E1 component subunit beta: bckdhb.
* L-Arginine <=> N(omega)-Hydroxyarginine. L-Arginine + Oxygen + NADPH + H+ <=> N(omega)-Hydroxyarginine + NADP+ + H2O (R00558, EC 1.14.13.39). Catalysed by nitric-oxide synthase, brain: nos1 (108246938).
* N(omega)-Hydroxyarginine <=> Nitric oxide. NADPH + 2 N(omega)-Hydroxyarginine + 2 Oxygen + H+ <=> NADP+ + 2 Nitric oxide + 2 L-Citrulline + 2 H2O (R00111, EC 1.14.13.39). Catalysed by nitric-oxide synthase, brain: nos1.
* 4-Guanidinobutanoate <=> 4-Aminobutanoate. L-Arginine + 4-Aminobutanoate <=> L-Ornithine + 4-Guanidinobutanoate (R01989, EC 2.1.4.1). Catalysed by glycine amidinotransferase: gatm.
* 4-Aminobutanoate <=> Homocarnosine. Homocarnosine + H2O <=> 4-Aminobutanoate + L-Histidine (R01992, EC 3.4.13.18). Catalysed by cytosolic nonspecific dipeptidase: cndp2.
* 4-Guanidinobutanoate <=> 4-Aminobutanoate. 4-Guanidinobutanoate + H2O <=> 4-Aminobutanoate + Urea (R01990, EC 3.5.3.7). Catalysed by taurocyamine/4-guanidinobutanoate/3-guanidinopropanoate hydrolase: 108237583, 108237584.
* D-Arginine <=> 5-Guanidino-2-oxopentanoate. D-Arginine + H2O + Oxygen <=> 5-Guanidino-2-oxopentanoate + Ammonia + Hydrogen peroxide (R02923, EC 1.4.3.3). Catalysed by D-amino-acid oxidase: 108234641.
* L-Citrulline <=> L-Arginine. 2 L-Arginine + 4 Oxygen + 3 NADPH + 3 H+ <=> 2 Nitric oxide + 2 L-Citrulline + 3 NADP+ + 4 H2O (R00557, EC 1.14.13.39). Catalysed by nitric-oxide synthase, brain: nos1.
* Pyridoxal phosphate <=> Pyridoxamine phosphate. Pyridoxamine phosphate + H2O + Oxygen <=> Pyridoxal phosphate + Ammonia + Hydrogen peroxide (R00277, EC 1.4.3.5). Catalysed by pyridoxamine 5'-phosphate oxidase: pnpo.
* Pyridoxamine phosphate <=> Pyridoxamine. ATP + Pyridoxamine <=> ADP + Pyridoxamine phosphate (R02493, EC 2.7.1.35). Catalysed by pyridoxine kinase: 108238479, pdxkb.
* Pyridoxamine phosphate <=> Pyridoxamine. Pyridoxamine + Orthophosphate <=> Pyridoxamine phosphate + H2O (R02494, EC 3.1.3.74). Catalysed by pyridoxal phosphatase: 108233719; pyridoxal phosphate phosphatase PHOSPHO2: phospho2.
* D-Gluconic acid <=> D-Glucono-1,5-lactone. D-Glucono-1,5-lactone + H2O <=> D-Gluconic acid (R01519, EC 3.1.1.17). Catalysed by gluconolactonase: rgn.
* D-Gluconic acid <=> 6-Phospho-D-gluconate. ATP + D-Gluconic acid <=> ADP + 6-Phospho-D-gluconate (R01737, EC 2.7.1.12). Catalysed by gluconokinase: 108234453.
* Tryptamine <=> Indole-3-acetaldehyde. Tryptamine + H2O + Oxygen <=> Indole-3-acetaldehyde + Ammonia + Hydrogen peroxide (R02173, EC 1.4.3.22, 1.4.3.4). Catalysed by monoamine oxidase: si:ch211-127i16.2, maoa; diamine oxidase: aoc1 (108246408).
* Pregnenolone <=> 3beta-Hydroxypregn-5-en-20-one sulfate. Pregnenolone + Sulfate <=> 3beta-Hydroxypregn-5-en-20-one sulfate + H2O (R08942, EC 3.1.6.2). Catalysed by steryl-sulfatase: sts.
* Pregnenolone <=> 3beta-Hydroxypregn-5-en-20-one sulfate. Pregnenolone + 3'-Phosphoadenylyl sulfate <=> 3beta-Hydroxypregn-5-en-20-one sulfate + Adenosine 3',5'-bisphosphate (R08978, EC 2.8.2.2). Catalysed by alcohol sulfotransferase: 108232169, 108232170, 108232171, 108232222, 108235891.
* 17alpha-Hydroxyprogesterone <=> Androstenedione. 17alpha-Hydroxyprogesterone + [Reduced NADPH---hemoprotein reductase] + Oxygen <=> Androstenedione + Acetate + [Oxidized NADPH---hemoprotein reductase] + H2O (R08518, EC 1.14.14.32). Catalysed by steroid 17alpha-monooxygenase / 17alpha-hydroxyprogesterone deacetylase: cyp17a1, 108251556.
* Androstenedione <=> 11beta-Hydroxyandrost-4-ene-3,17-dione. 2 Reduced adrenal ferredoxin + Androstenedione + Oxygen + 2 H+ <=> 11beta-Hydroxyandrost-4-ene-3,17-dione + 2 Oxidized adrenal ferredoxin + H2O (R02725, EC 1.14.15.4). Catalysed by steroid 11beta-monooxygenase: 108235361.
* 11beta-Hydroxyandrost-4-ene-3,17-dione <=> Adrenosterone. 11beta-Hydroxyandrost-4-ene-3,17-dione + NADP+ <=> Adrenosterone + NADPH + H+ (R04758, EC 1.1.1.146). Catalysed by corticosteroid 11-beta-dehydrogenase isozyme 1: 108230580, 108230582.
* Androstenedione <=> 5alpha-Androstane-3,17-dione. 5alpha-Androstane-3,17-dione + NADP+ <=> Androstenedione + NADPH + H+ (R10242, EC 1.3.1.22). Catalysed by 3-oxo-5-alpha-steroid 4-dehydrogenase 1: srd5a1; 3-oxo-5-alpha-steroid 4-dehydrogenase 2: 108229061, 108248141; 3-oxo-5-alpha-steroid 4-dehydrogenase 3 / polyprenol reductase: srd5a3.
* 5alpha-Androstane-3,17-dione <=> Dihydrotestosterone. 5alpha-Androstane-3,17-dione + NADPH + H+ <=> Dihydrotestosterone + NADP+ (R13220, EC 1.1.1.64). Catalysed by testosterone 17beta-dehydrogenase (NADP+): hsd17b3.
* Androsterone <=> 5alpha-Androstane-3,17-dione. Androsterone + NAD+ <=> 5alpha-Androstane-3,17-dione + NADH + H+ (R02476, EC 1.1.1.-). Catalysed by 11-cis-retinol dehydrogenase / 3alpha-hydroxysteroid dehydrogenase: rdh5.
* Androsterone <=> Androsterone glucuronide. Androsterone + UDP-glucuronate <=> Androsterone glucuronide + UDP (R02478, EC 2.4.1.17). Catalysed by glucuronosyltransferase: 108229379, 108229686, 108233721, 108233722, 108233773, 108236932, 108238213, 108238568, ugt5c3, 108240291, 108242795, 108242796, 108248977, 108250901.
* Progesterone <=> 5beta-Pregnane-3,20-dione. 5beta-Pregnane-3,20-dione + Acceptor <=> Progesterone + Reduced acceptor (R02215, EC 1.3.99.6). Catalysed by 3-oxo-5-beta-steroid 4-dehydrogenase: 108240983, 108250100.
* Progesterone <=> 11beta-Hydroxyprogesterone. Progesterone + 2 Reduced ferredoxin + Oxygen + 2 H+ <=> 11beta-Hydroxyprogesterone + 2 Oxidized ferredoxin + H2O (R02218, EC 1.14.15.4). Catalysed by steroid 11beta-monooxygenase: 108235361.
* Progesterone <=> 5beta-Pregnane-3,20-dione. Progesterone + NADPH + H+ <=> 5beta-Pregnane-3,20-dione + NADP+ (R02219, EC 1.3.1.3). Catalysed by 3-oxo-5-beta-steroid 4-dehydrogenase: 108240983, 108250100.
* Dehydroepiandrosterone <=> Dehydroepiandrosterone sulfate. Dehydroepiandrosterone sulfate + H2O <=> Dehydroepiandrosterone + Sulfate (R03404, EC 3.1.6.2). Catalysed by steryl-sulfatase: sts.
* Dehydroepiandrosterone <=> Dehydroepiandrosterone sulfate. 3'-Phosphoadenylyl sulfate + Dehydroepiandrosterone <=> Adenosine 3',5'-bisphosphate + Dehydroepiandrosterone sulfate (R03405, EC 2.8.2.2). Catalysed by alcohol sulfotransferase: 108232169, 108232170, 108232171, 108232222, 108235891.
* Estrone <=> Estradiol-17beta. Estradiol-17beta + NAD+ <=> Estrone + NADH + H+ (R02352, EC 1.1.1.62). Catalysed by 17beta-estradiol 17-dehydrogenase: hsd17b1 (108243787); 17beta-estradiol 17-dehydrogenase / very-long-chain 3-oxoacyl-CoA reductase: hsd17b12b (108234813), hsd17b12a (108245742), hsd20b2 (108248270); 17beta-estradiol 17-dehydrogenase / 3alpha(17beta)-hydroxysteroid dehydrogenase (NAD+) / 3-oxoacyl-[acyl-carrier protein] reductase alpha subunit: hsd17b8; 17beta-estradiol 17-dehydrogenase / 3beta-hydroxysteroid 3-dehydrogenase: hsd17b7, 108238258.
* Estradiol-17beta <=> 19-Oxotestosterone. 19-Oxotestosterone + Oxygen + [Reduced NADPH---hemoprotein reductase] <=> Estradiol-17beta + Formate + [Oxidized NADPH---hemoprotein reductase] + H2O (R03087, EC 1.14.14.14). Catalysed by aromatase: cyp19a1b, cyp19a1a.
* 19-Oxotestosterone <=> 19-Hydroxytestosterone. 19-Hydroxytestosterone + [Reduced NADPH---hemoprotein reductase] + Oxygen <=> 19-Oxotestosterone + [Oxidized NADPH---hemoprotein reductase] + 2 H2O (R04761, EC 1.14.14.14). Catalysed by aromatase: cyp19a1b, cyp19a1a.
* 19-Hydroxytestosterone <=> Testosterone. Testosterone + [Reduced NADPH---hemoprotein reductase] + Oxygen <=> 19-Hydroxytestosterone + [Oxidized NADPH---hemoprotein reductase] + H2O (R02501, EC 1.14.14.14). Catalysed by aromatase: cyp19a1b, cyp19a1a.
* Testosterone <=> Androstenediol. Testosterone + H+ + NADH <=> Androstenediol + NAD+ (R02499, EC 1.1.1.145, 5.3.3.1). Catalysed by 3beta-hydroxy-Delta5-steroid dehydrogenase / steroid Delta-isomerase: hsd3b1.
* Estriol <=> 16alpha-Hydroxyestrone. Estriol + NAD+ <=> 16alpha-Hydroxyestrone + NADH + H+ (R04681, EC 1.1.1.62). Catalysed by 17beta-estradiol 17-dehydrogenase: hsd17b1; 17beta-estradiol 17-dehydrogenase / very-long-chain 3-oxoacyl-CoA reductase: hsd17b12b, hsd17b12a, hsd20b2; 17beta-estradiol 17-dehydrogenase / 3alpha(17beta)-hydroxysteroid dehydrogenase (NAD+) / 3-oxoacyl-[acyl-carrier protein] reductase alpha subunit: hsd17b8; 17beta-estradiol 17-dehydrogenase / 3beta-hydroxysteroid 3-dehydrogenase: hsd17b7, 108238258.
* Estriol <=> 16alpha-Hydroxyestrone. Estriol + NADP+ <=> 16alpha-Hydroxyestrone + NADPH + H+ (R04682, EC 1.1.1.62). Catalysed by 17beta-estradiol 17-dehydrogenase: hsd17b1; 17beta-estradiol 17-dehydrogenase / very-long-chain 3-oxoacyl-CoA reductase: hsd17b12b, hsd17b12a, hsd20b2; 17beta-estradiol 17-dehydrogenase / 3alpha(17beta)-hydroxysteroid dehydrogenase (NAD+) / 3-oxoacyl-[acyl-carrier protein] reductase alpha subunit: hsd17b8; 17beta-estradiol 17-dehydrogenase / 3beta-hydroxysteroid 3-dehydrogenase: hsd17b7, 108238258.
* Estrone <=> Estradiol-17beta. Estradiol-17beta + NADP+ <=> Estrone + NADPH + H+ (R02353, EC 1.1.1.62). Catalysed by 17beta-estradiol 17-dehydrogenase: hsd17b1; 17beta-estradiol 17-dehydrogenase / very-long-chain 3-oxoacyl-CoA reductase: hsd17b12b, hsd17b12a, hsd20b2; 17beta-estradiol 17-dehydrogenase / 3alpha(17beta)-hydroxysteroid dehydrogenase (NAD+) / 3-oxoacyl-[acyl-carrier protein] reductase alpha subunit: hsd17b8; 17beta-estradiol 17-dehydrogenase / 3beta-hydroxysteroid 3-dehydrogenase: hsd17b7, 108238258.
* Estrone <=> 16alpha-Hydroxyestrone. Estrone + H+ + Oxygen + NADPH <=> 16alpha-Hydroxyestrone + NADP+ + H2O (R02356, EC 1.14.14.1). Catalysed by cytochrome P450 family 3 subfamily A: 108244157, 108244648.
* Thymine <=> Thymidine. Thymidine + Orthophosphate <=> Thymine + 2-Deoxy-D-ribose 1-phosphate (R01570, EC 2.4.2.4). Catalysed by thymidine phosphorylase: 108228527.
* Thymidine <=> dTMP. ATP + Thymidine <=> ADP + dTMP (R01567, EC 2.7.1.21). Catalysed by thymidine kinase: tk1 (108236418), tk2 (108242285).
* dTMP <=> dTDP. dTDP + H2O <=> dTMP + Orthophosphate (R02092, EC 3.6.1.5). Catalysed by apyrase: entpd3, entpd1.
* dTDP <=> dTTP. dTTP + H2O <=> dTDP + Orthophosphate (R02095, EC 3.6.1.5). Catalysed by apyrase: entpd3, entpd1.
* dTTP <=> dTMP. dTTP + H2O <=> dTMP + Diphosphate (R11323, EC 3.6.1.9, 3.6.1.-). Catalysed by ectonucleotide pyrophosphatase/phosphodiesterase family member 1/3: enpp1, 108246374; putative bifunctional nucleoside triphosphate pyrophosphatase / methyltransferase: asmtl.
* Thymidine <=> dTMP. dTMP + H2O <=> Thymidine + Orthophosphate (R01569, EC 3.1.3.5, 3.1.3.89). Catalysed by 5'-nucleotidase: 108232121, nt5c2l1, 108233346, 108235898, nt5c2b, nt5c1aa, nt5c2a, 108249878; 5'-deoxynucleotidase: hddc2; 5'-nucleotidase: nt5e.
* iGb4-Cer + UDP-N-acetyl-D-galactosamine <=> (Gal)2 (GalNAc)2 (Glc)1 (Cer)1. UDP-N-acetyl-D-galactosamine + iGb4-Cer <=> UDP + G02977 (R11322, EC 2.4.1.88). Catalysed by globoside alpha-N-acetylgalactosaminyltransferase: 108228886, 108239823, 108251530.
* Thomsen-Friedenreich antigen <=> Sialyl T antigen. CMP-N-acetylneuraminate + Thomsen-Friedenreich antigen <=> CMP + Sialyl T antigen (R05913, EC 2.4.3.4). Catalysed by beta-galactoside alpha-2,3-sialyltransferase (sialyltransferase 4A): 108238770; beta-galactoside alpha-2,3-sialyltransferase (sialyltransferase 4B): st3gal2 (108251125).
* Sialyl T antigen <=> (Gal)1 (GalNAc)1 (Neu5Ac)2 (Ser/Thr)1. CMP-N-acetylneuraminate + Sialyl T antigen <=> CMP + G00027 (R05914, EC 2.4.3.3, 2.4.3.7). Catalysed by N-acetylgalactosaminide alpha-2,6-sialyltransferase (sialyltransferase 7C): st6galnac3 (108232955); N-acetylgalactosaminide alpha-2,6-sialyltransferase (sialyltransferase 7D): st6galnac4 (108230860); alpha-N-acetylgalactosaminide alpha-2,6-sialyltransferase (sialyltransferase 7A): 108246104, 108246110, 108249294; alpha-N-acetylgalactosaminide alpha-2,6-sialyltransferase (sialyltransferase 7B): st6galnac (108245597).
* (GalNAc)1 (GlcNAc)1 (Ser/Thr)1 <=> (Gal)1 (GalNAc)1 (GlcNAc)1 (Ser/Thr)1. UDP-D-galactose + G00031 <=> UDP + G00032 (R07628, EC 2.4.1.-). Catalysed by beta-1,4-galactosyltransferase 5: b4galt5.
* Biotin <=> Biotinyl-5'-AMP. ATP + Biotin <=> Diphosphate + Biotinyl-5'-AMP (R01074, EC 6.3.4.10, 6.3.4.11, 6.3.4.15, 6.3.4.9). Catalysed by biotin---protein ligase: 108247189.
* Biotinyl-5'-AMP <=> Holo-[carboxylase]. Biotinyl-5'-AMP + Apo-[carboxylase] <=> AMP + Holo-[carboxylase] (R05145, EC 6.3.4.10, 6.3.4.11, 6.3.4.15, 6.3.4.9). Catalysed by biotin---protein ligase: 108247189.
* HCO3- <=> CO2. HCO3- + H+ <=> CO2 + H2O (R10092, EC 4.2.1.1). Catalysed by carbonic anhydrase: ca12 (108229939), car15 (108232607), ca6 (108236858), ca8 (108239410), ca14 (108241022), ca5a (108250193), ca7 (108250466); carbonic anhydrase 2: cahz (108228698), ca2 (108230237); carbonic anhydrase 4: ca4a (108233794), 108237074, ca4c (108238916).
* Starch <=> alpha-D-Glucose. Starch + H2O <=> D-Glucose + Starch (R01790, EC 3.2.1.3). Catalysed by maltase-glucoamylase: 108240478, 108240540.
* Starch <=> Dextrin. Starch <=> Dextrin + Maltose (R02112, EC 3.2.1.1). Catalysed by alpha-amylase: 108232787.
* Maltodextrin <=> Maltose. Maltodextrin + H2O <=> Maltose (R11262, EC 3.2.1.1). Catalysed by alpha-amylase: 108232787.
* Maltose <=> D-Glucose. Maltose + H2O <=> 2 D-Glucose (R00028, EC 3.2.1.20). Catalysed by maltase-glucoamylase: 108240478, 108240540; lysosomal alpha-glucosidase: gaa2, gaa; neutral alpha-glucosidase C: ganc.
* S-Adenosyl-L-homocysteine <=> S-Adenosyl-L-methionine. S-Adenosyl-L-methionine + Glycine <=> S-Adenosyl-L-homocysteine + Sarcosine (R00367, EC 2.1.1.20). Catalysed by glycine N-methyltransferase: gnmt (108246999).
* 6-Pyruvoyltetrahydropterin <=> 6-Lactoyl-5,6,7,8-tetrahydropterin. 6-Lactoyl-5,6,7,8-tetrahydropterin + NADP+ <=> 6-Pyruvoyltetrahydropterin + NADPH + H+ (R04285, EC 1.1.1.184, 1.1.1.21). Catalysed by aldehyde reductase: 108240995; carbonyl reductase 1: 108250748, 108250751.
* 6-Lactoyl-5,6,7,8-tetrahydropterin <=> Tetrahydrobiopterin. Tetrahydrobiopterin + NADP+ <=> 6-Lactoyl-5,6,7,8-tetrahydropterin + NADPH + H+ (R01813, EC 1.1.1.153). Catalysed by sepiapterin reductase: spra.
* Tetrahydrobiopterin <=> Dihydrobiopterin. Dihydrobiopterin + NADH + H+ <=> Tetrahydrobiopterin + NAD+ (R01793, EC 1.5.1.34). Catalysed by dihydropteridine reductase: qdpra (108236607).
* 7,8-Dihydrobiopterin <=> Sepiapterin. 7,8-Dihydrobiopterin + NADP+ <=> Sepiapterin + NADPH + H+ (R02975, EC 1.1.1.153, 1.1.1.184). Catalysed by sepiapterin reductase: spra; carbonyl reductase 1: 108250748, 108250751.
* Tetrahydrobiopterin <=> Dihydrobiopterin. Dihydrobiopterin + NADPH + H+ <=> Tetrahydrobiopterin + NADP+ (R01794, EC 1.5.1.34). Catalysed by dihydropteridine reductase: qdpra.
* Tetrahydrobiopterin <=> 4a-Hydroxytetrahydrobiopterin. L-Phenylalanine + Tetrahydrobiopterin + Oxygen <=> L-Tyrosine + 4a-Hydroxytetrahydrobiopterin (R07211, EC 1.14.16.1). Catalysed by phenylalanine-4-hydroxylase: pah.
* 4a-Hydroxytetrahydrobiopterin <=> Dihydrobiopterin. 4a-Hydroxytetrahydrobiopterin <=> Dihydrobiopterin + H2O (R04734, EC 4.2.1.96). Catalysed by 4a-hydroxytetrahydrobiopterin dehydratase: 108238025, pcbd1 (108240663).
* Tetrahydrobiopterin <=> 4a-Hydroxytetrahydrobiopterin. L-Tyrosine + Tetrahydrobiopterin + Oxygen <=> 3,4-Dihydroxy-L-phenylalanine + 4a-Hydroxytetrahydrobiopterin (R07212, EC 1.14.16.2). Catalysed by tyrosine 3-monooxygenase: th2, th.
* Tetrahydrobiopterin <=> 4a-Hydroxytetrahydrobiopterin. L-Tryptophan + Tetrahydrobiopterin + Oxygen <=> 5-Hydroxy-L-tryptophan + 4a-Hydroxytetrahydrobiopterin (R07213, EC 1.14.16.4). Catalysed by tryptophan 5-monooxygenase: tph1a, 108237877, tph2.
* Tetrahydrobiopterin <=> 6-(1'-Hydroxy-2'-oxopropyl)-tetrahydropterin. Tetrahydrobiopterin + NADP+ <=> 6-(1'-Hydroxy-2'-oxopropyl)-tetrahydropterin + NADPH + H+ (R11764, EC 1.1.1.21). Catalysed by aldehyde reductase: 108240995.
* 6-(1'-Hydroxy-2'-oxopropyl)-tetrahydropterin <=> 6-Pyruvoyltetrahydropterin. 6-(1'-Hydroxy-2'-oxopropyl)-tetrahydropterin + NADP+ <=> 6-Pyruvoyltetrahydropterin + NADPH + H+ (R11763, EC 1.1.1.153). Catalysed by sepiapterin reductase: spra.
* Tetrahydrobiopterin <=> 7,8-Dihydrobiopterin. Tetrahydrobiopterin + NADP+ <=> 7,8-Dihydrobiopterin + NADPH + H+ (R11765, EC 1.5.1.3). Catalysed by dihydrofolate reductase: dhfr, zgc:153031.
* Naringenin <=> Naringenin 7-O-beta-D-glucoside. Naringenin 7-O-beta-D-glucoside + H2O <=> Naringenin + beta-D-Glucose (R13081, EC 3.2.1.21). Catalysed by beta-glucosidase: gba3.
* N-Acetylneuraminate <=> N-Acetyl-D-mannosamine. N-Acetylneuraminate <=> N-Acetyl-D-mannosamine + Pyruvate (R01811, EC 4.1.3.3). Catalysed by N-acetylneuraminate lyase: npl (108230539).
* Tyramine <=> 4-Hydroxyphenylacetaldehyde. Tyramine + H2O + Oxygen <=> 4-Hydroxyphenylacetaldehyde + Ammonia + Hydrogen peroxide (R02382, EC 1.4.3.21, 1.4.3.4). Catalysed by monoamine oxidase: si:ch211-127i16.2, maoa; primary-amine oxidase: aoc2.
* Very-long-chain acyl-CoA <=> Very-long-chain trans-2,3-dehydroacyl-CoA. Very-long-chain acyl-CoA + NADP+ <=> Very-long-chain trans-2,3-dehydroacyl-CoA + NADPH + H+ (R10828, EC 1.3.1.93). Catalysed by very-long-chain enoyl-CoA reductase: tecra (108241336), tecrb (108241483).
* 1,3-Diaminopropane <=> 3-Aminopropanal. 1,3-Diaminopropane + Oxygen + H2O <=> 3-Aminopropanal + Ammonia + Hydrogen peroxide (R03139, EC 1.4.3.21). Catalysed by primary-amine oxidase: aoc2.
* (S)-4-Hydroxymandelonitrile <=> Dhurrin. Dhurrin + H2O <=> (S)-4-Hydroxymandelonitrile + beta-D-Glucose (R10035, EC 3.2.1.21). Catalysed by beta-glucosidase: gba3.
* Sphinganine <=> Sphinganine 1-phosphate. ATP + Sphinganine <=> ADP + Sphinganine 1-phosphate (R02976, EC 2.7.1.91). Catalysed by sphingosine kinase: sphk2, 108242955, 108248787.
* Sphinganine 1-phosphate <=> Ethanolamine phosphate. Sphinganine 1-phosphate <=> Ethanolamine phosphate + Hexadecanal (R02464, EC 4.1.2.27). Catalysed by sphinganine-1-phosphate aldolase: sgpl1.
* Ethanolamine phosphate <=> Acetaldehyde. Ethanolamine phosphate + H2O <=> Acetaldehyde + Ammonia + Orthophosphate (R00748, EC 4.2.3.2). Catalysed by ethanolamine-phosphate phospho-lyase: etnppl (108234824).
* Sphinganine <=> Dihydroceramide. Dihydroceramide + H2O <=> Fatty acid + Sphinganine (R06518, EC 3.5.1.23). Catalysed by dihydroceramidase: acer3 (108247971); acid ceramidase: asah1b; neutral ceramidase: 108229571.
* Sphinganine <=> Sphinganine 1-phosphate. Sphinganine 1-phosphate + H2O <=> Sphinganine + Orthophosphate (R06520, EC 3.1.3.4). Catalysed by phospholipid phosphatase: plpp2b, plpp1a, plpp2a, 108233558, 108238297, ppap2d, 108241453, plpp3; sphingosine-1-phosphate phosphatase 1: 108242494, sgpp1b (108251518); sphingosine-1-phosphate phosphotase 2: sgpp2 (108228397).
* Phytosphingosine <=> Phytoceramide. Phytoceramide + H2O <=> Fatty acid + Phytosphingosine (R06528, EC 3.5.1.23). Catalysed by acid ceramidase: asah1b; neutral ceramidase: 108229571.
* N-Acylsphingosine <=> Ceramide 1-phosphate. ATP + N-Acylsphingosine <=> ADP + Ceramide 1-phosphate (R01495, EC 2.7.1.138). Catalysed by ceramide kinase: cerk (108244042), zgc:158263 (108244565), 108249879.
* N-Acylsphingosine <=> Sphingosine. Acyl-CoA + Sphingosine <=> CoA + N-Acylsphingosine (R01496, EC 2.3.1.291, 2.3.1.297, 2.3.1.298, 2.3.1.299). Catalysed by sphingoid base N-stearoyltransferase: cers1; sphingoid base N-palmitoyltransferase: cers5, 108232041, cers6; very-long-chain ceramide synthase: 108230657, cers2a, 108239552, cers2b; very-long-chain ceramide synthase / ultra-long-chain ceramide synthase: cers3b, cers3a.
* Sphingosine <=> Psychosine. UDP-alpha-D-galactose + Sphingosine <=> UDP + Psychosine (R01928, EC 2.4.1.47). Catalysed by ceramide galactosyltransferase: ugt8.
* Sphingosine <=> Sphingosine 1-phosphate. Sphingosine 1-phosphate + H2O <=> Sphingosine + Orthophosphate (R06521, EC 3.1.3.4). Catalysed by phospholipid phosphatase: plpp2b, plpp1a, plpp2a, 108233558, 108238297, ppap2d, 108241453, plpp3; sphingosine-1-phosphate phosphatase 1: 108242494, sgpp1b; sphingosine-1-phosphate phosphotase 2: sgpp2.
* Sphingosine <=> Psychosine. Psychosine + H2O <=> D-Galactose + Sphingosine (R13179, EC 3.2.1.46). Catalysed by galactosylceramidase: galcb (108245031).
